Pyrimidine catabolism in Leuconostoc mesenteroides ERR2221167
Subsystem of AGORA2 Leuconostoc mesenteroides ERR2221167, a genome-scale metabolic model of Leuconostoc mesenteroides ERR2221167, version 2.01. It holds 4 reactions and 3 genes.
Reactions are grouped by the subsystem they have in other AGORA2 strains.

1. Cytidine Deaminase (CYTD), EC 3.5.4.5
   Cytidine + H2O + H+ -> Ammonium + Uridine  (cytoplasm)
   Genes: ERR2221167.contigs.RAST.CDS.1375

2. DCMP Deaminase (DCMPDA), EC 3.5.4.12
   dCMP + H2O + H+ <-> dUMP + Ammonium  (cytoplasm)
   Genes: ERR2221167.contigs.RAST.CDS.1391

3. Deoxycytidine Deaminase (DCYTD), EC 3.5.4.5
   Deoxycytidine + H2O + H+ -> Deoxyuridine + Ammonium  (cytoplasm)
   Genes: ERR2221167.contigs.RAST.CDS.1375

4. DUTP Diphosphatase (DUTPDP), EC 3.6.1.-, 3.6.1.23, 3.6.1.9
   dUTP + H2O -> dUMP + H+ + Diphosphate  (cytoplasm)
   Genes: ERR2221167.contigs.RAST.CDS.837